Glycine, serine and threonine metabolism in Homo sapiens
Subsystem of HCC_2998_Zielinski_2017_core (PhysiCelldFBA/dfba_sbml_models), a genome-scale metabolic model of Homo sapiens. It holds 4 reactions and 5 genes.
The model file names no subsystems; reactions are grouped by the subsystem or pathway that their identifiers have in BiGG, VMH, KEGG or MetaCyc, so a group may be only a fragment of its pathway.

1. glycine C-acetyltransferase (GLYATm), EC 2.3.1.29, 2.3.1.37
   Acetyl-CoA + Glycine <-> L-2-Amino-3-oxobutanoate + CoA  (mitochondrion)
   Genes: GCAT

2. glycine-cleavage complex (lipoylprotein), mitochondrial (GCCam), EC 1.4.4.2
   Glycine + H+ + Lipoylprotein <-> S-Aminomethyldihydrolipoylprotein + CO2  (mitochondrion)
   Genes: AMT and DLD and GCSH and GLDC

3. glycine-cleavage complex (lipoylprotein) irreversible, mitochondrial (GCCbim), EC 2.1.2.10
   S-Aminomethyldihydrolipoylprotein + 5,6,7,8-Tetrahydrofolate -> Dihydrolipolprotein + 5,10-Methylenetetrahydrofolate + Ammonium  (mitochondrion)
   Genes: AMT and DLD and GCSH and GLDC

4. glycine-cleavage complex (lipoylprotein), mitochondrial (GCCcm), EC 1.8.1.4
   Dihydrolipolprotein + NAD+ <-> H+ + Lipoylprotein + NADH  (mitochondrion)
   Genes: AMT and DLD and GCSH and GLDC

Genes: AMT, DLD, GCSH, GLDC, GCAT